cholesterol biosynthesis II (via 24,25-dihydrolanosterol) in an organism or community that the file does not name
Subsystem of Mergem of draft translated to metanetx (mergem v1.1.0) (natJimenez/eukaryo_methods), a genome-scale metabolic model of an organism or community that the file does not name. It holds 7 reactions and 11 genes.
The model file names no subsystems; reactions are grouped by the subsystem or pathway that their identifiers have in BiGG, VMH, KEGG or MetaCyc, so a group may be only a fragment of its pathway.

- H+ + 4,4-dimethyl-5-α-cholesta-8,14-dien-3-β-ol + NADPH → 4,4-dimethyl-5α-cholesta-8-en-3β-ol + NADP+ in the cytosol. 4,4-dimethyl-5α-cholesta-8-en-3-β-ol:NADP+Δ14-oxidoreductase, encoded by gp_EGV__NINE____TWO____FIVE____ZERO____ZERO______FOUR____SIX______ONE__ or gp_EGW__ONE____TWO____TWO____FIVE____ZERO______FOUR____SIX______ONE__.
- 4α-carboxy-4β-methyl-5α-cholesta-8-en-3β-ol + NAD(P)+ → 4α-methyl-5α-cholesta-8-en-3-one + NAD(P)H + CO2 in the cytosol. 4α-carboxy-4β-methyl-5α-cholesta-8-en-3β-ol:NAD(P)+ 3-oxidoreductase (decarboxylating), encoded by gp_EGV__NINE____FOUR____ONE____THREE____NINE______FOUR____SIX______ONE__ or gp_EGW__ZERO____FIVE____ZERO____NINE____ONE______FOUR____SIX______ONE__ or gp_EGW__ZERO____THREE____EIGHT____SEVEN____THREE______FOUR____SIX______ONE__.
- 4α-methyl-5α-cholesta-8-en-3-one + NADPH + H+ → 4α-methyl-5α-cholesta-8-en-3-ol + NADP+ in the cytosol. 3-keto sterol reductase, encoded by gp_EGW__ONE____TWO____FIVE____EIGHT____EIGHT______FOUR____SIX______ONE__ or gp_EGV__NINE____NINE____FOUR____SEVEN____SIX______FOUR____SIX______ONE__ or gp_EGW__ZERO____SIX____ONE____SIX____SEVEN______FOUR____SIX______ONE__.
- 4α-carboxy-5α-cholesta-8-en-3β-ol + NAD(P)+ → 5α-cholesta-8-en-3-one + CO2 + NAD(P)H in the cytosol. 4α-carboxy-5α-cholesta-8-en-3β-ol:NAD(P)+ 3-dehydrogenase (decarboxylating), encoded by gp_EGW__ZERO____THREE____EIGHT____SEVEN____THREE______FOUR____SIX______ONE__ or gp_EGV__NINE____FOUR____ONE____THREE____NINE______FOUR____SIX______ONE__ or gp_EGW__ZERO____FIVE____ZERO____NINE____ONE______FOUR____SIX______ONE__.
- H+ + 5α-cholesta-8-en-3-one + NADPH → zymostenol + NADP+ in the cytosol. zymostenol 3-dehydrogenase, encoded by gp_EGW__ONE____TWO____FIVE____EIGHT____EIGHT______FOUR____SIX______ONE__ or gp_EGV__NINE____NINE____FOUR____SEVEN____SIX______FOUR____SIX______ONE__ or gp_EGW__ZERO____SIX____ONE____SIX____SEVEN______FOUR____SIX______ONE__.
- lathosterol ⇌ zymostenol in the cytosol. Δ7-cholestenol Δ7-Δ8-isomerase, encoded by gp_EGW__ZERO____FOUR____SIX____ONE____FIVE______FOUR____SIX______ONE__ or gp_EGW__ZERO____SIX____ONE____ONE____FOUR______FOUR____SIX______ONE__.
- 7-dehydrocholesterol + NADPH + H+ → cholesterol + NADP+ in the cytosol. 7-dehydrocholesterol reductase, encoded by gp_EGW__ZERO____ONE____NINE____TWO____SEVEN______FOUR____SIX______ONE__.

Genes: gp_EGV__NINE____TWO____FIVE____ZERO____ZERO______FOUR____SIX______ONE__, gp_EGW__ONE____TWO____TWO____FIVE____ZERO______FOUR____SIX______ONE__, gp_EGV__NINE____FOUR____ONE____THREE____NINE______FOUR____SIX______ONE__, gp_EGW__ZERO____FIVE____ZERO____NINE____ONE______FOUR____SIX______ONE__, gp_EGW__ZERO____THREE____EIGHT____SEVEN____THREE______FOUR____SIX______ONE__, gp_EGW__ONE____TWO____FIVE____EIGHT____EIGHT______FOUR____SIX______ONE__, gp_EGV__NINE____NINE____FOUR____SEVEN____SIX______FOUR____SIX______ONE__, gp_EGW__ZERO____SIX____ONE____SIX____SEVEN______FOUR____SIX______ONE__, gp_EGW__ZERO____FOUR____SIX____ONE____FIVE______FOUR____SIX______ONE__, gp_EGW__ZERO____SIX____ONE____ONE____FOUR______FOUR____SIX______ONE__, gp_EGW__ZERO____ONE____NINE____TWO____SEVEN______FOUR____SIX______ONE__